One subsystem of L_lactis_NZ9000 (DriesClose/Validation-PaRMMoSaHN), a genome-scale metabolic model of an organism or community that the file does not name: 11 reactions and 3 genes.

1. D-Ribulose-5-phosphate 3-epimerase, EC 5.1.3.1
   D-Ribulose5-phosphate <=> D-Xylulose5-phosphate  (cytosol)
   Genes: KDHFCO_05000 or KDHFCO_11400

2. D-Fructose 6-phosphate:D-glyceraldehyde-3-phosphate glycolaldehyde transferase, EC 2.2.1.1
   D-fructose-6-phosphate + Glyceraldehyde3-phosphate <=> D-Xylulose5-phosphate + D-Erythrose4-phosphate  (cytosol)
   Genes: KDHFCO_04545

3. Sedoheptulose-7-phosphate:D-glyceraldehyde-3-phosphate glycolaldehyde transferase, EC 2.2.1.1
   Glyceraldehyde3-phosphate + Sedoheptulose7-phosphate <=> ribose-5-phosphate + D-Xylulose5-phosphate  (cytosol)
   Genes: KDHFCO_04545

4. sedoheptulose-7-phosphate:D-glyceraldehyde-3-phosphate glycolaldehydetransferase, EC 2.2.1.1
   ribose-5-phosphate + Aminofructose 6-phosphate <=> Sedoheptulose7-phosphate + Iminoerythrose 4-phosphate  (cytosol)
   Genes: KDHFCO_04545

5. D-Sedoheptulose-7-phosphate:thiamin diphosphate glycolaldehydetransferase, EC 2.2.1.1
   TPP + Sedoheptulose7-phosphate <=> ribose-5-phosphate + 2-(1,2-Dihydroxyethyl)-TPP  (cytosol)
   Genes: KDHFCO_04545

6. D-xylulose-5-phosphate:thiamin diphosphate glycolaldehydetransferase, EC 2.2.1.1
   TPP + D-Xylulose5-phosphate <=> Glyceraldehyde3-phosphate + 2-(1,2-Dihydroxyethyl)-TPP  (cytosol)
   Genes: KDHFCO_04545

7. Sedoheptulose-7-phosphate:D-glyceraldehyde-3-phosphate glycolaldehyde transferase, EC 2.2.1.1
   Glyceraldehyde3-phosphate + Sedoheptulose7-phosphate <=> D-Xylulose5-phosphate + alpha-D-Ribose 5-phosphate  (cytosol)
   Genes: KDHFCO_04545

8. beta-D-Fructose 6-phosphate:D-glyceraldehyde-3-phosphate glycolaldehyde transferase, EC 2.2.1.1
   Glyceraldehyde3-phosphate + 6-O-phosphonato-beta-D-fructofuranose <=> D-Xylulose5-phosphate + D-Erythrose4-phosphate  (cytosol)
   Genes: KDHFCO_04545

9. sedoheptulose-7-phosphate:D-glyceraldehyde-3-phosphate glycolaldehydetransferase, EC 2.2.1.1
   Aminofructose 6-phosphate + alpha-D-Ribose 5-phosphate <=> Sedoheptulose7-phosphate + Iminoerythrose 4-phosphate  (cytosol)
   Genes: KDHFCO_04545

10. D-Sedoheptulose-7-phosphate:thiamin diphosphate glycolaldehydetransferase, EC 2.2.1.1
   TPP + Sedoheptulose7-phosphate <=> 2-(1,2-Dihydroxyethyl)-TPP + alpha-D-Ribose 5-phosphate  (cytosol)
   Genes: KDHFCO_04545

11. Ribulose Phosphate 3 Epimerase, EC 5.1.3.1
   L-ribulose-5-phosphate <=> L-Xylulose 5-phosphate  (cytosol)
   Genes: KDHFCO_05000 or KDHFCO_11400

Subsystem: pentose phosphate pathway (partial)